Alternate Carbon Metabolism in an organism or community that the file does not name
Subsystem of iSR432 (desmondlun/MOST), a genome-scale metabolic model of an organism or community that the file does not name. It holds 5 reactions.

reaction | equation | compartment | EC | gene rule | PMID
methylmalonyl-CoAepimerase | (R)-Methylmalonyl-CoA ⇌ (S)-Methylmalonyl-CoA | cytosol | 5.1.99.1 | - | -
_2-Oxobutanoateformatelyase | 2-Oxobutanoate + CoA → Formate + Propanoyl-CoA | cytosol | 2.3.1.54 | - | -
Phosphateacetyltransferase | Phosphate + Propanoyl-CoA → CoA + Propanoyl phosphate | cytosol | 2.3.1.8 | - | -
Propionatekinase | ADP C10H12N5O10P2 + Propanoyl phosphate ⇌ ATP C10H12N5O13P3 + Propionate (n-C3:0) | cytosol | 2.7.2.1 | - | -
phosphopentomutase2(deoxyribose) | 2-Deoxy-D-ribose 1-phosphate ⇌ 2-Deoxy-D-ribose 5-phosphate | cytosol | 5.4.2.7 | - | -